Generated from BioCyc Pathway/Genome Database (bernardnguyen/RetSynth): ascorbate recycling (cytosolic)
Organism: an organism or community that the file does not name
3 reactions and 2 genes.

1. dehydroascorbate reductase (RXN-10980)
   L-dehydro-ascorbate + NADPH => L-ascorbate + NADP+  (CCO-CYTOSOL)
   Genes: (G-10914) or (G-11627)

2. ascorbate oxidase (RXN-10981)
   an oxidized electron acceptor + 2 L-ascorbate + 2 H+ => a reduced electron acceptor + 2 monodehydroascorbate radical  (CCO-CYTOSOL)

3. 1.6.5.4-RXN (_1.6.5.4-RXN)
   2 monodehydroascorbate radical + NADH => H+ + 2 L-ascorbate + NAD+  (CCO-CYTOSOL)

Genes: G-10914, G-11627